One subsystem of Pseudomonas_E_iridis_S13_bc10_testmultiplegenomes (TheMEMOLab/SalmonMicrobialGenomeAtlas_SMGA), a genome-scale metabolic model of an organism or community that the file does not name: 6 reactions and 13 genes.
The model file names no subsystems; reactions are grouped by the subsystem or pathway that their identifiers have in BiGG, VMH, KEGG or MetaCyc, so a group may be only a fragment of its pathway.

1. 4 hydroxybenzoate NADPH oxygen oxidoreductase 3 hydroxylating, EC 1.14.13.2, 1.14.13.33
   H+ + O2 + NADPH + 4-Hydroxybenzoate -> H2O + NADP+ + 34dhb  (cytosol)
   Genes: Pseudomonas_E_iridis_S13_bc10__testmultiplegenomes.RAST.CDS.5815

2. Protocatechuate oxygen 3 4 oxidoreductase decyclizing, EC 1.13.11.3
   O2 + 34dhb -> 2 H+ + 3cmuc  (cytosol)
   Genes: Pseudomonas_E_iridis_S13_bc10__testmultiplegenomes.RAST.CDS.3161 or Pseudomonas_E_iridis_S13_bc10__testmultiplegenomes.RAST.CDS.3162

3. 2 Carboxy 2 5 dihydro 5 oxofuran 2 acetate lyase decyclizing, EC 5.5.1.2
   2c25dho <-> H+ + 3cmuc  (cytosol)
   Genes: Pseudomonas_E_iridis_S13_bc10__testmultiplegenomes.RAST.CDS.3159

4. 4 Carboxymuconolactone carboxy lyase, EC 4.1.1.44
   H+ + 2c25dho -> CO2 + 5-Oxo-4,5-dihydrofuran-2-acetate  (cytosol)
   Genes: Pseudomonas_E_iridis_S13_bc10__testmultiplegenomes.RAST.CDS.1135 or Pseudomonas_E_iridis_S13_bc10__testmultiplegenomes.RAST.CDS.3157 or Pseudomonas_E_iridis_S13_bc10__testmultiplegenomes.RAST.CDS.3624

5. 4 carboxymethylbut 3 en 4 olide enol lactonohydrolase, EC 3.1.1.24
   H2O + 5-Oxo-4,5-dihydrofuran-2-acetate -> H+ + 3-Oxoadipate  (cytosol)
   Genes: Pseudomonas_E_iridis_S13_bc10__testmultiplegenomes.RAST.CDS.565 or Pseudomonas_E_iridis_S13_bc10__testmultiplegenomes.RAST.CDS.3158

6. Succinyl CoA 3 oxoadipate CoA transferase, EC 2.8.3.6
   5 H+ + Succinyl-CoA + 3-Oxoadipate <-> Succinate + 3-Oxoadipyl-CoA  (cytosol)
   Genes: Pseudomonas_E_iridis_S13_bc10__testmultiplegenomes.RAST.CDS.2181 or Pseudomonas_E_iridis_S13_bc10__testmultiplegenomes.RAST.CDS.2180 or Pseudomonas_E_iridis_S13_bc10__testmultiplegenomes.RAST.CDS.3165 or Pseudomonas_E_iridis_S13_bc10__testmultiplegenomes.RAST.CDS.3164

Genes: Pseudomonas_E_iridis_S13_bc10__testmultiplegenomes.RAST.CDS.5815, Pseudomonas_E_iridis_S13_bc10__testmultiplegenomes.RAST.CDS.3161, Pseudomonas_E_iridis_S13_bc10__testmultiplegenomes.RAST.CDS.3162, Pseudomonas_E_iridis_S13_bc10__testmultiplegenomes.RAST.CDS.2181, Pseudomonas_E_iridis_S13_bc10__testmultiplegenomes.RAST.CDS.2180, Pseudomonas_E_iridis_S13_bc10__testmultiplegenomes.RAST.CDS.3165, Pseudomonas_E_iridis_S13_bc10__testmultiplegenomes.RAST.CDS.3164, Pseudomonas_E_iridis_S13_bc10__testmultiplegenomes.RAST.CDS.565, Pseudomonas_E_iridis_S13_bc10__testmultiplegenomes.RAST.CDS.3158, Pseudomonas_E_iridis_S13_bc10__testmultiplegenomes.RAST.CDS.3159, Pseudomonas_E_iridis_S13_bc10__testmultiplegenomes.RAST.CDS.1135, Pseudomonas_E_iridis_S13_bc10__testmultiplegenomes.RAST.CDS.3157, Pseudomonas_E_iridis_S13_bc10__testmultiplegenomes.RAST.CDS.3624

Subsystem: Benzoate degradation